One subsystem of SRR22360828_bin.6 (ParkinsonLab/Chicken_microbiome), a genome-scale metabolic model of an organism or community that the file does not name: 4 reactions and 4 genes.

1. ATP:L-methionine S-adenosyltransferase, EC 2.5.1.6, 2.4.2.13
   H2O + ATP + L-Methionine → PPi + Phosphate + H+ + S-Adenosyl-L-methionine  (cytosol)
   Genes: k141_56240_1086_2108 or k141_61267_1109_2254 or k141_67590_271_1203

2. S-(5-deoxy-D-ribos-5-yl)-L-homocysteine homocysteine-lyase, EC 4.4.1.21, 3.13.1.2
   H2O + S-Ribosylhomocysteine ⇌ D-Ribose + Homocysteine  (cytosol)
   Genes: k141_12763_440_3

3. S-ribosylhomocysteine lyase, EC 4.4.1.21, 3.13.1.2
   S-Ribosylhomocysteine ⇌ Homocysteine + 4-5-dihydroxy-2-3-pentanedione  (cytosol)
   Genes: k141_12763_440_3

4. ATP:L-selenomethione S-adenosyltransferase, EC 2.5.1.6, 2.4.2.13
   H2O + ATP + Selenomethionine → PPi + Phosphate + H+ + Se-Adenosylselenomethionine  (cytosol)
   Genes: k141_56240_1086_2108 or k141_61267_1109_2254 or k141_67590_271_1203

Genes: k141_56240_1086_2108, k141_61267_1109_2254, k141_67590_271_1203, k141_12763_440_3

Subsystem: PWY-6151-GS